One subsystem of SRR9220617.asm1 (Gibbons-Lab/2021_microbiome_course_data), a genome-scale metabolic model of an organism or community that the file does not name: 7 reactions and 11 genes.
The model file names no subsystems; reactions are grouped by the subsystem or pathway that their identifiers have in BiGG, VMH, KEGG or MetaCyc, so a group may be only a fragment of its pathway.

- Acetyl-CoA + Decanoyl CoA <=> 3-Oxododecanoyl-CoA + CoA in the cytosol. Acetyl CoA C acyltransferase  decanoyl CoA (EC 2.3.1.16), encoded by k141_26_74.
- Acetyl-CoA + Dodecanoyl CoA n C120CoA <=> 3-Oxotetradecanoyl-CoA + CoA in the cytosol. Acetyl CoA C acyltransferase  dodecanoyl CoA, encoded by k141_26_74.
- Decanoyl CoA + NAD+ <=> Trans-Dec-2-enoyl-CoA + H+ + NADH in the cytosol. Acyl CoA dehydrogenase  decanoyl CoA (EC 1.3.99.3), encoded by k141_86_206.
- Dodecanoyl CoA n C120CoA + NAD+ <=> H+ + NADH + Trans Dodec 2 enoyl CoA in the cytosol. Acyl CoA dehydrogenase  dodecanoyl CoA, encoded by k141_86_206.
- (S)-3-Hydroxydodecanoyl-CoA <=> H2O + Trans Dodec 2 enoyl CoA in the cytosol. 3 hydroxyacyl CoA dehydratase  3 hydroxydodecanoyl CoA (EC 4.2.1.17, 4.2.1.74), encoded by k141_165_65.
- NAD+ + Palmitoyl-CoA (n-C16:0CoA) <=> H+ + Trans-Hexadec-2-enoyl-CoA + NADH in the cytosol. Acyl-CoA dehydrogenase (hexadecanoyl-CoA), encoded by k141_182_6 or k141_86_206.
- Acetyl-CoA + 17 H+ + 6 Malonyl CoA + 12 NADPH => 6 CO2 + 7 CoA + 5 H2O + 12 NADP+ + Tetradecanoate (n-C14:0) in the cytosol. B-ketoacyl synthetase (n-C14:0) (EC 2.3.1.41), encoded by (k141_140_1 and k141_140_3 and k141_140_4 and k141_140_5 and k141_52_38) or (k141_140_1 and k141_140_3 and k141_140_4 and k141_140_5 and k141_51_8 and k141_86_342).

Genes: k141_26_74, k141_86_206, k141_182_6, k141_165_65, k141_140_1, k141_140_3, k141_140_4, k141_140_5, k141_52_38, k141_51_8, k141_86_342

Subsystem: Lipids